One subsystem of KBase model GCF_000265425.1, a genome-scale metabolic model of Terriglobus roseus DSM 18391: 18 reactions and 16 genes.
The model file names no subsystems; reactions are grouped by the subsystem or pathway that their identifiers have in BiGG, VMH, KEGG or MetaCyc, so a group may be only a fragment of its pathway.

reaction | equation | compartment | EC | gene rule | PMID
ATP:shikimate 3-phosphotransferase | ATP + Shikimate <=> ADP + H+ + 3-phosphoshikimate | cytosol | 2.7.1.71 | TERRO_RS15930 | -
Phosphoenolpyruvate:3-phosphoshikimate 5-O-(1-carboxyvinyl)-transferase | Phosphoenolpyruvate + 3-phosphoshikimate <=> Phosphate + 5-O--1-Carboxyvinyl-3-phosphoshikimate | cytosol | 2.5.1.19 | TERRO_RS09310 | -
5-O-(1-Carboxyvinyl)-3-phosphoshikimate phosphate-lyase (chorismate-forming) | 5-O--1-Carboxyvinyl-3-phosphoshikimate => Phosphate + Chorismate | cytosol | 4.2.3.5 | TERRO_RS03715 | -
Chorismate pyruvate-lyase (amino-accepting) | L-Glutamine + Chorismate => Pyruvate + L-Glutamate + H+ + Anthranilate | cytosol | 4.1.3.27 | TERRO_RS01155 and TERRO_RS01140 | -
N-(5-Phospho-D-ribosyl)anthranilate:pyrophosphate phosphoribosyl-transferase | Anthranilate + PRPP => PPi + H+ + N-5-phosphoribosyl-anthranilate | cytosol | 2.4.2.18 | TERRO_RS03880 | -
N-(5-Phospho-beta-D-ribosyl)anthranilate ketol-isomerase | N-5-phosphoribosyl-anthranilate <=> 1-(2-carboxyphenylamino)-1-deoxyribulose 5-phosphate | cytosol | 5.3.1.24 | TERRO_RS03115 | -
1-(2-Carboxyphenylamino)-1-deoxy-D-ribulose-5-phosphate carboxy-lyase(cyclizing) | H+ + 1-(2-carboxyphenylamino)-1-deoxyribulose 5-phosphate => H2O + CO2 + Indoleglycerol phosphate | cytosol | 4.1.1.48 | TERRO_RS03110 | -
(1S,2R)-1-C-(indol-3-yl)glycerol 3-phosphate D-glyceraldehyde-3-phosphate-lyase | Indoleglycerol phosphate <=> Glyceraldehyde3-phosphate + indol | cytosol | 4.1.2.8, 4.2.1.20 | TERRO_RS03125 and TERRO_RS03130 | -
L-serine hydro-lyase (adding indole; L-tryptophan-forming) | L-Serine + indol => H2O + L-Tryptophan | cytosol | 4.2.1.122, 4.2.1.20 | TERRO_RS03125 and TERRO_RS03130 | -
chorismate pyruvate-lyase (amino-accepting; anthranilate-forming) | NH3 + Chorismate => H2O + Pyruvate + H+ + Anthranilate | cytosol | 4.1.3.27 | TERRO_RS01155 and TERRO_RS01140 | -
Chorismate pyruvatemutase | Chorismate => Prephenate | cytosol | 5.4.99.5 | - | -
Prephenate:NAD+ oxidoreductase(decarboxylating) | NAD + Prephenate => NADH + CO2 + p-hydroxyphenylpyruvate | cytosol | 1.3.1.12 | TERRO_RS03150 | -
Prephenate:NADP+ oxidoreductase(decarboxylating) | NADP + Prephenate => NADPH + CO2 + p-hydroxyphenylpyruvate | cytosol | 1.3.1.13 | TERRO_RS03150 | -
prephenate hydro-lyase (decarboxylating; phenylpyruvate-forming) | H+ + Prephenate => H2O + CO2 + Phenylpyruvate | cytosol | 4.2.1.51, 4.2.1.91 | TERRO_RS15880 | -
Shikimate:NADP+ 3-oxidoreductase | NADP + Shikimate <=> NADPH + H+ + 3-Dehydroshikimate | cytosol | 1.1.1.25, 1.1.1.282 | TERRO_RS05160 | -
Phosphoenolpyruvate:D-erythrose-4-phosphate C-(1-carboxyvinyl)transferase (phosphate hydrolysing, 2-carboxy-2-oxoethyl-forming) | H2O + Phosphoenolpyruvate + D-Erythrose4-phosphate => Phosphate + DAHP | cytosol | 2.5.1.54, 4.1.2.15 | TERRO_RS03140 | -
2-Dehydro-3-deoxy-D-arabino-heptonate 7-phosphate phosphate-lyase (cyclyzing) | DAHP => Phosphate + 5-Dehydroquinate | cytosol | 4.2.3.4 | TERRO_RS03760 and TERRO_RS08030 | -
3-Dehydroquinate hydro-lyase | 5-Dehydroquinate => H2O + 3-Dehydroshikimate | cytosol | 4.2.1.10 | - | -

Genes: TERRO_RS03125, TERRO_RS03130, TERRO_RS15930, TERRO_RS03150, TERRO_RS03760, TERRO_RS08030, TERRO_RS01155, TERRO_RS01140, TERRO_RS05160, TERRO_RS15880, TERRO_RS03715, TERRO_RS03115, TERRO_RS03880, TERRO_RS09310, TERRO_RS03140, TERRO_RS03110

Subsystem: Phenylalanine, tyrosine and tryptophan biosynthesis